One subsystem of ecModel_batch (SysBioChalmers/EnzymeConstrained_humanModels), a genome-scale metabolic model of Homo sapiens: 153 reactions and 41 genes.

- arginine + H+ -> agmatine + CO2 in the mitochondria. HMR_4191 (EC 4.1.1.19), encoded by AZIN2.
- 4-methylthio-2-oxobutanoic acid + glutamine + 2 H+ -> glutamate + methionine in the cytosol. HMR_8607, no gene assigned.
- CO2 [mitochondria] + H2O [mitochondria] + 6.6138e-11 prot_Q9Y2D0 [extracellular] -> H+ [mitochondria] + HCO3- [mitochondria]. (No1), encoded by CA5B.
- H+ [cytosol] + SAM [cytosol] + 1.0265e-06 prot_P17707 [extracellular] -> CO2 [cytosol] + S-adenosylmethioninamine [cytosol]. (No1), encoded by AMD1.
- putrescine [cytosol] + S-adenosylmethioninamine [cytosol] + 0.0001462 prot_P19623 [extracellular] -> 5-methylthioadenosine [cytosol] + H+ [cytosol] + spermidine [cytosol]. (No1), encoded by SRM.
- 5-methylthioadenosine [cytosol] + Pi [cytosol] + 4.7081e-05 prot_Q13126 [extracellular] -> adenine [cytosol] + methylthioribose-1p [cytosol]. (No1), encoded by MTAP.
- S-adenosylmethioninamine + spermidine -> pmet_HMR_4077 in the cytosol. (arm), encoded by SMS or SRM.
- pmet_HMR_4077 [cytosol] + 8.6806e-06 prot_P52788 [extracellular] -> 5-methylthioadenosine [cytosol] + H+ [cytosol] + spermine [cytosol]. (No1), encoded by SMS.
- acetyl-CoA + spermine -> pmet_HMR_6929_REV in the cytosol. (reversible) (arm), encoded by SAT1 or SAT2.
- 5.5556e-05 prot_P21673 [extracellular] + pmet_HMR_6929_REV [cytosol] -> CoA [cytosol] + H+ [cytosol] + N1-acetylspermine [cytosol]. (reversible) (No1), encoded by SAT1.
- acetyl-CoA + N1-acetylspermine -> CoA + H+ + N1,N12-diacetylspermine in the cytosol. (reversible), no gene assigned.
- CoA + H+ + N1,N12-diacetylspermine -> acetyl-CoA + N1-acetylspermine in the cytosol. HMR_6956, no gene assigned.
- acetyl-CoA + putrescine -> pmet_HMR_8603 in the cytosol. (arm), encoded by SAT1 or SAT2.
- 0.00032375 prot_P21673 [extracellular] + pmet_HMR_8603 [cytosol] -> CoA [cytosol] + H+ [cytosol] + N-acetylputrescine [cytosol]. (No1), encoded by SAT1.
- H2O + N-acetylputrescine + O2 -> pmet_HMR_8604 in the cytosol. (arm), encoded by MAOB or MAOA.
- pmet_HMR_8604 [cytosol] + 5.144e-05 prot_P27338 [extracellular] -> H+ [cytosol] + H2O2 [cytosol] + N4-acetylaminobutanal [cytosol] + NH3 [cytosol]. (No1), encoded by MAOB.
- H2O + N4-acetylaminobutanal + NAD+ -> pmet_HMR_8605 in the cytosol. (arm), encoded by ALDH3A2 or ALDH2 or ALDH1B1 or ALDH9A1 or ALDH7A1.
- 7.9365e-05 prot_P51648 [extracellular] + pmet_HMR_8605 [cytosol] -> 4-acetamidobutanoate [cytosol] + 2 H+ [cytosol] + NADH [cytosol]. (No1), encoded by ALDH3A2.
- 7.9365e-05 prot_P05091 [extracellular] + pmet_HMR_8605 [cytosol] -> 4-acetamidobutanoate [cytosol] + 2 H+ [cytosol] + NADH [cytosol]. (No2), encoded by ALDH2.
- 7.9365e-05 prot_P30837 [extracellular] + pmet_HMR_8605 [cytosol] -> 4-acetamidobutanoate [cytosol] + 2 H+ [cytosol] + NADH [cytosol]. (No3), encoded by ALDH1B1.
- 7.9365e-05 prot_P49189 [extracellular] + pmet_HMR_8605 [cytosol] -> 4-acetamidobutanoate [cytosol] + 2 H+ [cytosol] + NADH [cytosol]. (No4), encoded by ALDH9A1.
- 7.9365e-05 prot_P49419 [extracellular] + pmet_HMR_8605 [cytosol] -> 4-acetamidobutanoate [cytosol] + 2 H+ [cytosol] + NADH [cytosol]. (No5), encoded by ALDH7A1.
- pmet_HMR_8604 [cytosol] + 5.144e-05 prot_P21397 [extracellular] -> H+ [cytosol] + H2O2 [cytosol] + N4-acetylaminobutanal [cytosol] + NH3 [cytosol]. (No2), encoded by MAOA.
- 0.00032375 prot_Q96F10 [extracellular] + pmet_HMR_8603 [cytosol] -> CoA [cytosol] + H+ [cytosol] + N-acetylputrescine [cytosol]. (No2), encoded by SAT2.
- acetyl-CoA + spermidine -> pmet_HMR_6938_REV in the cytosol. (reversible) (arm), encoded by SAT1 or SAT2.
- 3.1928e-05 prot_P21673 [extracellular] + pmet_HMR_6938_REV [cytosol] -> CoA [cytosol] + H+ [cytosol] + N1-acetylspermidine [cytosol]. (reversible) (No1), encoded by SAT1.
- CoA + H+ + N1-acetylspermidine -> pmet_HMR_6938 in the cytosol. (arm), encoded by SAT1 or SAT2.
- 4.9383e-06 prot_P21673 [extracellular] + pmet_HMR_6938 [cytosol] -> acetyl-CoA [cytosol] + spermidine [cytosol]. (No1), encoded by SAT1.
- NAD+ [cytosol] + spermidine [cytosol] + 0.018519 prot_P49366 [extracellular] -> dehydrospermidine [cytosol] + H+ [cytosol] + NADH [cytosol]. (reversible) (No1), encoded by DHPS.
- dehydrospermidine [cytosol] + H+ [cytosol] + NADH [cytosol] + 0.005848 prot_P49366 [extracellular] -> NAD+ [cytosol] + spermidine [cytosol]. (No1), encoded by DHPS.
- dehydrospermidine [cytosol] + 0.005848 prot_P49366 [extracellular] -> 1,3-diaminopropane [cytosol] + 1-pyrroline [cytosol]. (reversible) (No1), encoded by DHPS.
- 1,3-diaminopropane [cytosol] + 1-pyrroline [cytosol] + 0.005848 prot_P49366 [extracellular] -> dehydrospermidine [cytosol]. (No1), encoded by DHPS.
- 4.9383e-06 prot_Q96F10 [extracellular] + pmet_HMR_6938 [cytosol] -> acetyl-CoA [cytosol] + spermidine [cytosol]. (No2), encoded by SAT2.
- H2O + N1-acetylspermidine + O2 -> pmet_HMR_6961 in the cytosol. (arm), encoded by SMOX or PAOX.
- 4.0611e-07 prot_Q9NWM0 [extracellular] + pmet_HMR_6961 [cytosol] -> acetamidopropanal [cytosol] + H2O2 [cytosol] + putrescine [cytosol]. (No1), encoded by SMOX.
- 1.8519e-05 prot_Q6QHF9 [extracellular] + pmet_HMR_6961 [cytosol] -> acetamidopropanal [cytosol] + H2O2 [cytosol] + putrescine [cytosol]. (No2), encoded by PAOX.
- 3.1928e-05 prot_Q96F10 [extracellular] + pmet_HMR_6938_REV [cytosol] -> CoA [cytosol] + H+ [cytosol] + N1-acetylspermidine [cytosol]. (reversible) (No2), encoded by SAT2.
- CoA + H+ + N1-acetylspermine -> pmet_HMR_6929 in the cytosol. (arm), encoded by SAT1 or SAT2.
- 0.0023148 prot_P21673 [extracellular] + pmet_HMR_6929 [cytosol] -> acetyl-CoA [cytosol] + spermine [cytosol]. (No1), encoded by SAT1.
- 0.0023148 prot_Q96F10 [extracellular] + pmet_HMR_6929 [cytosol] -> acetyl-CoA [cytosol] + spermine [cytosol]. (No2), encoded by SAT2.
- H2O + N1-acetylspermine + O2 -> pmet_HMR_6958 in the cytosol. (arm), encoded by SMOX or PAOX.
- pmet_HMR_6958 [cytosol] + 0.00099206 prot_Q9NWM0 [extracellular] -> acetamidopropanal [cytosol] + H2O2 [cytosol] + spermidine [cytosol]. (No1), encoded by SMOX.
- pmet_HMR_6958 [cytosol] + 8.7627e-06 prot_Q6QHF9 [extracellular] -> acetamidopropanal [cytosol] + H2O2 [cytosol] + spermidine [cytosol]. (No2), encoded by PAOX.
- H2O + N1,N12-diacetylspermine + O2 -> pmet_HMR_6963 in the cytosol. (arm), encoded by SMOX or PAOX.
- 3.6792e-05 prot_Q9NWM0 [extracellular] + pmet_HMR_6963 [cytosol] -> acetamidopropanal [cytosol] + H2O2 [cytosol] + N1-acetylspermidine [cytosol]. (No1), encoded by SMOX.
- 8.7627e-06 prot_Q6QHF9 [extracellular] + pmet_HMR_6963 [cytosol] -> acetamidopropanal [cytosol] + H2O2 [cytosol] + N1-acetylspermidine [cytosol]. (No2), encoded by PAOX.
- 5.5556e-05 prot_Q96F10 [extracellular] + pmet_HMR_6929_REV [cytosol] -> CoA [cytosol] + H+ [cytosol] + N1-acetylspermine [cytosol]. (reversible) (No2), encoded by SAT2.
- 0.0001462 prot_P19623 [extracellular] + pmet_HMR_4077 [cytosol] -> 5-methylthioadenosine [cytosol] + H+ [cytosol] + spermine [cytosol]. (No2), encoded by SRM.
- H+ + ornithine + 3.5704e-06 prot_P11926 -> CO2 + putrescine in the extracellular. (No1), encoded by ODC1.
- arginine [mitochondria] + H2O [mitochondria] + 2.4539e-07 prot_P78540 [extracellular] -> ornithine [mitochondria] + urea [mitochondria]. (No1), encoded by ARG2.
- AKG [mitochondria] + ornithine [mitochondria] + 2.8534e-06 prot_P04181 [extracellular] -> glutamate [mitochondria] + L-glutamate 5-semialdehyde [mitochondria]. (No1), encoded by OAT.
- glutamate [mitochondria] + 2 H+ [mitochondria] + NADH [mitochondria] + 2.3148e-05 prot_P30038 [extracellular] -> H2O [mitochondria] + L-glutamate 5-semialdehyde [mitochondria] + NAD+ [mitochondria]. (No1), encoded by ALDH4A1.
- H2O [mitochondria] + L-glutamate 5-semialdehyde [mitochondria] + NAD+ [mitochondria] + 2.3148e-05 prot_P30038 [extracellular] -> glutamate [mitochondria] + 2 H+ [mitochondria] + NADH [mitochondria]. (reversible) (No1), encoded by ALDH4A1.
- ATP [mitochondria] + glutamate [mitochondria] + 3.1271e-06 prot_P54886 [extracellular] -> ADP [mitochondria] + glutamyl-5-phosphate [mitochondria]. (No1), encoded by ALDH18A1.
- glutamyl-5-phosphate [mitochondria] + H+ [mitochondria] + NADPH [mitochondria] + 3.1271e-06 prot_P54886 [extracellular] -> L-glutamate 5-semialdehyde [mitochondria] + NADP+ [mitochondria] + Pi [mitochondria]. (No1), encoded by ALDH18A1.
- glutamate [mitochondria] + L-glutamate 5-semialdehyde [mitochondria] + 2.8534e-06 prot_P04181 [extracellular] -> AKG [mitochondria] + ornithine [mitochondria]. (reversible) (No1), encoded by OAT.
- AKG + O2 + proline -> pmet_HMR_4777 in the mitochondria. (arm), encoded by P4HA2 or P4HA1.
- 3.5613e-05 prot_O15460 [extracellular] + pmet_HMR_4777 [mitochondria] -> CO2 [mitochondria] + succinate [mitochondria] + trans-4-hydroxy-L-proline [mitochondria]. (No1), encoded by P4HA2.
- NAD+ + trans-4-hydroxy-L-proline -> pmet_HMR_4779 in the mitochondria. (arm), encoded by PYCR3 or PYCR2 or PYCR1.
- 1.2742e-06 prot_Q53H96 [extracellular] + pmet_HMR_4779 [mitochondria] -> 2 H+ [mitochondria] + L-1-pyrroline-3-hydroxy-5-carboxylate [mitochondria] + NADH [mitochondria]. (No1), encoded by PYCR3.
- 2 H2O [mitochondria] + L-1-pyrroline-3-hydroxy-5-carboxylate [mitochondria] + NAD+ [mitochondria] + 2.3148e-05 prot_P30038 [extracellular] -> H+ [mitochondria] + L-erythro-4-hydroxyglutamate [mitochondria] + NADH [mitochondria]. (No1), encoded by ALDH4A1.
- AKG + L-erythro-4-hydroxyglutamate -> pmet_HMR_4786 in the mitochondria. (arm), encoded by GOT1 or GOT2.
- 8.6266e-07 prot_P17174 [extracellular] + pmet_HMR_4786 [mitochondria] -> 4-hydroxy-2-oxoglutarate [mitochondria] + glutamate [mitochondria]. (No1), encoded by GOT1.
- 4-hydroxy-2-oxoglutarate [mitochondria] + 4.5537e-05 prot_Q86XE5 [extracellular] -> glyoxalate [mitochondria] + pyruvate [mitochondria]. (No1), encoded by HOGA1.
- 6.3131e-07 prot_P00505 [extracellular] + pmet_HMR_4786 [mitochondria] -> 4-hydroxy-2-oxoglutarate [mitochondria] + glutamate [mitochondria]. (No2), encoded by GOT2.
- 2 H+ [mitochondria] + L-erythro-4-hydroxyglutamate [mitochondria] + NADH [mitochondria] + 2.3148e-05 prot_P30038 [extracellular] -> H2O [mitochondria] + L-4-hydroxyglutamate semialdehyde [mitochondria] + NAD+ [mitochondria]. (No1), encoded by ALDH4A1.
- L-4-hydroxyglutamate semialdehyde [mitochondria] + 2.3148e-05 prot_P30038 [extracellular] -> H+ [mitochondria] + H2O [mitochondria] + L-1-pyrroline-3-hydroxy-5-carboxylate [mitochondria]. (reversible) (No1), encoded by ALDH4A1.
- 2 H2O [mitochondria] + L-1-pyrroline-3-hydroxy-5-carboxylate [mitochondria] + NADP+ [mitochondria] + 9.2593e-05 prot_P30038 [extracellular] -> H+ [mitochondria] + L-erythro-4-hydroxyglutamate [mitochondria] + NADPH [mitochondria]. (No1), encoded by ALDH4A1.
- L-erythro-4-hydroxyglutamate [mitochondria] + OAA [mitochondria] + 6.3131e-07 prot_P00505 [extracellular] -> 4-hydroxy-2-oxoglutarate [mitochondria] + aspartate [mitochondria]. (No1), encoded by GOT2.
- H+ [mitochondria] + H2O [mitochondria] + L-1-pyrroline-3-hydroxy-5-carboxylate [mitochondria] + 2.3148e-05 prot_P30038 [extracellular] -> L-4-hydroxyglutamate semialdehyde [mitochondria]. (No1), encoded by ALDH4A1.
- H2O [mitochondria] + L-4-hydroxyglutamate semialdehyde [mitochondria] + NAD+ [mitochondria] + 2.3148e-05 prot_P30038 [extracellular] -> 2 H+ [mitochondria] + L-erythro-4-hydroxyglutamate [mitochondria] + NADH [mitochondria]. (reversible) (No1), encoded by ALDH4A1.
- 1.2742e-06 prot_Q96C36 [extracellular] + pmet_HMR_4779 [mitochondria] -> 2 H+ [mitochondria] + L-1-pyrroline-3-hydroxy-5-carboxylate [mitochondria] + NADH [mitochondria]. (No2), encoded by PYCR2.
- 1.2742e-06 prot_P32322 [extracellular] + pmet_HMR_4779 [mitochondria] -> 2 H+ [mitochondria] + L-1-pyrroline-3-hydroxy-5-carboxylate [mitochondria] + NADH [mitochondria]. (No3), encoded by PYCR1.
- NADP+ + trans-4-hydroxy-L-proline -> pmet_HMR_4781 in the mitochondria. (arm), encoded by PYCR3 or PYCR2 or PYCR1.
- 5.0505e-06 prot_Q53H96 [extracellular] + pmet_HMR_4781 [mitochondria] -> 2 H+ [mitochondria] + L-1-pyrroline-3-hydroxy-5-carboxylate [mitochondria] + NADPH [mitochondria]. (No1), encoded by PYCR3.
- 5.0505e-06 prot_Q96C36 [extracellular] + pmet_HMR_4781 [mitochondria] -> 2 H+ [mitochondria] + L-1-pyrroline-3-hydroxy-5-carboxylate [mitochondria] + NADPH [mitochondria]. (No2), encoded by PYCR2.
- 5.0505e-06 prot_P32322 [extracellular] + pmet_HMR_4781 [mitochondria] -> 2 H+ [mitochondria] + L-1-pyrroline-3-hydroxy-5-carboxylate [mitochondria] + NADPH [mitochondria]. (No3), encoded by PYCR1.
- 3.5613e-05 prot_P13674 [extracellular] + pmet_HMR_4777 [mitochondria] -> CO2 [mitochondria] + succinate [mitochondria] + trans-4-hydroxy-L-proline [mitochondria]. (No2), encoded by P4HA1.
- L-glutamate 5-semialdehyde [mitochondria] + 3.9683e-05 prot_P30038 [extracellular] -> 1-pyrroline-5-carboxylate [mitochondria] + H+ [mitochondria] + H2O [mitochondria]. (reversible) (No1), encoded by ALDH4A1.
- 1-pyrroline-5-carboxylate [mitochondria] + H+ [mitochondria] + H2O [mitochondria] + 0.00018519 prot_P30038 [extracellular] -> L-glutamate 5-semialdehyde [mitochondria]. (No1), encoded by ALDH4A1.
- 1-pyrroline-5-carboxylate + 2 H+ + NADH -> pmet_HMR_3837 in the mitochondria. (arm), encoded by PYCR3 or PYCR2 or PYCR1.
- 1.2742e-06 prot_Q53H96 [extracellular] + pmet_HMR_3837 [mitochondria] -> NAD+ [mitochondria] + proline [mitochondria]. (No1), encoded by PYCR3.
- FAD [mitochondria] + proline [mitochondria] + 8.2919e-06 prot_O43272 [extracellular] -> 1-pyrroline-5-carboxylate [mitochondria] + FADH2 [mitochondria] + H+ [mitochondria]. (No1), encoded by PRODH.
- 1-pyrroline-5-carboxylate [mitochondria] + H+ [mitochondria] + ubiquinol [mitochondria] + 8.2919e-06 prot_O43272 [extracellular] -> proline [mitochondria] + ubiquinone [mitochondria]. (No1), encoded by PRODH.
- proline [mitochondria] + ubiquinone [mitochondria] + 8.2919e-06 prot_O43272 [extracellular] -> 1-pyrroline-5-carboxylate [mitochondria] + H+ [mitochondria] + ubiquinol [mitochondria]. (reversible) (No1), encoded by PRODH.
- 1-pyrroline-5-carboxylate + 2 H+ + NADPH -> pmet_HMR_8609 in the mitochondria. (arm), encoded by PYCR3 or PYCR2 or PYCR1.
- 3.7538e-06 prot_Q53H96 [extracellular] + pmet_HMR_8609 [mitochondria] -> NADP+ [mitochondria] + proline [mitochondria]. (No1), encoded by PYCR3.
- 3.7538e-06 prot_Q96C36 [extracellular] + pmet_HMR_8609 [mitochondria] -> NADP+ [mitochondria] + proline [mitochondria]. (No2), encoded by PYCR2.
- 3.7538e-06 prot_P32322 [extracellular] + pmet_HMR_8609 [mitochondria] -> NADP+ [mitochondria] + proline [mitochondria]. (No3), encoded by PYCR1.
- 1.2742e-06 prot_Q96C36 [extracellular] + pmet_HMR_3837 [mitochondria] -> NAD+ [mitochondria] + proline [mitochondria]. (No2), encoded by PYCR2.
- 1.2742e-06 prot_P32322 [extracellular] + pmet_HMR_3837 [mitochondria] -> NAD+ [mitochondria] + proline [mitochondria]. (No3), encoded by PYCR1.
- FAD [mitochondria] + sarcosine [mitochondria] + THF [mitochondria] + 0.0042735 prot_Q9UL12 [extracellular] -> 5,10-methylene-THF [mitochondria] + FADH2 [mitochondria] + glycine [mitochondria]. (No1), encoded by SARDH.
- CoA + H+ + N1,N12-diacetylspermine -> acetyl-CoA + N1-acetylspermine in the peroxisome. HMR_6957, no gene assigned.
- acetyl-CoA + N1-acetylspermine -> CoA + H+ + N1,N12-diacetylspermine in the peroxisome. (reversible), no gene assigned.
- H2O + N1,N12-diacetylspermine + O2 -> pmet_HMR_6964 in the peroxisome. (arm), encoded by SMOX or PAOX.
- 3.6792e-05 prot_Q9NWM0 [extracellular] + pmet_HMR_6964 [peroxisome] -> acetamidopropanal [peroxisome] + H2O2 [peroxisome] + N1-acetylspermidine [peroxisome]. (No1), encoded by SMOX.
- CoA + H+ + N1-acetylspermidine -> pmet_HMR_6939 in the peroxisome. (arm), encoded by SAT1 or SAT2.
- 4.9383e-06 prot_P21673 [extracellular] + pmet_HMR_6939 [peroxisome] -> acetyl-CoA [peroxisome] + spermidine [peroxisome]. (No1), encoded by SAT1.
- acetyl-CoA + spermine -> pmet_HMR_6930_REV in the peroxisome. (reversible) (arm), encoded by SAT1 or SAT2.
- 5.5556e-05 prot_P21673 [extracellular] + pmet_HMR_6930_REV [peroxisome] -> CoA [peroxisome] + H+ [peroxisome] + N1-acetylspermine [peroxisome]. (reversible) (No1), encoded by SAT1.
- CoA + H+ + N1-acetylspermine -> pmet_HMR_6930 in the peroxisome. (arm), encoded by SAT1 or SAT2.
- 0.0023148 prot_P21673 [extracellular] + pmet_HMR_6930 [peroxisome] -> acetyl-CoA [peroxisome] + spermine [peroxisome]. (No1), encoded by SAT1.
- acetyl-CoA + spermidine -> pmet_HMR_6939_REV in the peroxisome. (reversible) (arm), encoded by SAT1 or SAT2.
- 3.1928e-05 prot_P21673 [extracellular] + pmet_HMR_6939_REV [peroxisome] -> CoA [peroxisome] + H+ [peroxisome] + N1-acetylspermidine [peroxisome]. (reversible) (No1), encoded by SAT1.
- 3.1928e-05 prot_Q96F10 [extracellular] + pmet_HMR_6939_REV [peroxisome] -> CoA [peroxisome] + H+ [peroxisome] + N1-acetylspermidine [peroxisome]. (reversible) (No2), encoded by SAT2.
- 0.0023148 prot_Q96F10 [extracellular] + pmet_HMR_6930 [peroxisome] -> acetyl-CoA [peroxisome] + spermine [peroxisome]. (No2), encoded by SAT2.
- H2O + N1-acetylspermine + O2 -> pmet_HMR_6959 in the peroxisome. (arm), encoded by SMOX or PAOX.
- 0.00099206 prot_Q9NWM0 [extracellular] + pmet_HMR_6959 [peroxisome] -> acetamidopropanal [peroxisome] + H2O2 [peroxisome] + spermidine [peroxisome]. (No1), encoded by SMOX.
- 8.7627e-06 prot_Q6QHF9 [extracellular] + pmet_HMR_6959 [peroxisome] -> acetamidopropanal [peroxisome] + H2O2 [peroxisome] + spermidine [peroxisome]. (No2), encoded by PAOX.
- 5.5556e-05 prot_Q96F10 [extracellular] + pmet_HMR_6930_REV [peroxisome] -> CoA [peroxisome] + H+ [peroxisome] + N1-acetylspermine [peroxisome]. (reversible) (No2), encoded by SAT2.
- 4.9383e-06 prot_Q96F10 [extracellular] + pmet_HMR_6939 [peroxisome] -> acetyl-CoA [peroxisome] + spermidine [peroxisome]. (No2), encoded by SAT2.
- 8.7627e-06 prot_Q6QHF9 [extracellular] + pmet_HMR_6964 [peroxisome] -> acetamidopropanal [peroxisome] + H2O2 [peroxisome] + N1-acetylspermidine [peroxisome]. (No2), encoded by PAOX.
- arginine [cytosol] + H2O [cytosol] + 2.4539e-07 prot_P78540 [extracellular] -> ornithine [cytosol] + urea [cytosol]. (No1), encoded by ARG2.
- H+ [cytosol] + ornithine [cytosol] + 3.5704e-06 prot_P11926 [extracellular] -> CO2 [cytosol] + putrescine [cytosol]. (No1), encoded by ODC1.
- acetate [cytosol] + ornithine [cytosol] + 1.5694e-06 prot_Q03154 [extracellular] -> H2O [cytosol] + N-acetylornithine [cytosol]. (reversible) (No1), encoded by ACY1.
- H2O [cytosol] + N-acetylornithine [cytosol] + 1.5694e-06 prot_Q03154 [extracellular] -> acetate [cytosol] + ornithine [cytosol]. (No1), encoded by ACY1.
- 1-pyrroline-5-carboxylate [cytosol] + H+ [cytosol] + H2O [cytosol] + 0.00018519 prot_P30038 [extracellular] -> L-glutamate 5-semialdehyde [cytosol]. (No1), encoded by ALDH4A1.
- L-glutamate 5-semialdehyde [cytosol] + 3.9683e-05 prot_P30038 [extracellular] -> 1-pyrroline-5-carboxylate [cytosol] + H+ [cytosol] + H2O [cytosol]. (reversible) (No1), encoded by ALDH4A1.
- 1-pyrroline-5-carboxylate + 2 H+ + NADPH -> pmet_HMR_3833 in the cytosol. (arm), encoded by PYCR3 or PYCR2 or PYCR1.
- pmet_HMR_3833 [cytosol] + 3.7538e-06 prot_Q53H96 [extracellular] -> NADP+ [cytosol] + proline [cytosol]. (No1), encoded by PYCR3.
- AKG + O2 + proline -> pmet_HMR_4776 in the cytosol. (arm), encoded by P4HA2 or P4HA1.
- pmet_HMR_4776 [cytosol] + 3.5613e-05 prot_O15460 [extracellular] -> CO2 [cytosol] + succinate [cytosol] + trans-4-hydroxy-L-proline [cytosol]. (No1), encoded by P4HA2.
- NAD+ + trans-4-hydroxy-L-proline -> pmet_HMR_4778 in the cytosol. (arm), encoded by PYCR3 or PYCR2 or PYCR1.
- 1.2742e-06 prot_Q53H96 [extracellular] + pmet_HMR_4778 [cytosol] -> 2 H+ [cytosol] + L-1-pyrroline-3-hydroxy-5-carboxylate [cytosol] + NADH [cytosol]. (No1), encoded by PYCR3.
- 1.2742e-06 prot_Q96C36 [extracellular] + pmet_HMR_4778 [cytosol] -> 2 H+ [cytosol] + L-1-pyrroline-3-hydroxy-5-carboxylate [cytosol] + NADH [cytosol]. (No2), encoded by PYCR2.
- 1.2742e-06 prot_P32322 [extracellular] + pmet_HMR_4778 [cytosol] -> 2 H+ [cytosol] + L-1-pyrroline-3-hydroxy-5-carboxylate [cytosol] + NADH [cytosol]. (No3), encoded by PYCR1.
- NADP+ + trans-4-hydroxy-L-proline -> pmet_HMR_4780 in the cytosol. (arm), encoded by PYCR3 or PYCR2 or PYCR1.
- 5.0505e-06 prot_Q53H96 [extracellular] + pmet_HMR_4780 [cytosol] -> 2 H+ [cytosol] + L-1-pyrroline-3-hydroxy-5-carboxylate [cytosol] + NADPH [cytosol]. (No1), encoded by PYCR3.
- 5.0505e-06 prot_Q96C36 [extracellular] + pmet_HMR_4780 [cytosol] -> 2 H+ [cytosol] + L-1-pyrroline-3-hydroxy-5-carboxylate [cytosol] + NADPH [cytosol]. (No2), encoded by PYCR2.
- 5.0505e-06 prot_P32322 [extracellular] + pmet_HMR_4780 [cytosol] -> 2 H+ [cytosol] + L-1-pyrroline-3-hydroxy-5-carboxylate [cytosol] + NADPH [cytosol]. (No3), encoded by PYCR1.
- pmet_HMR_4776 [cytosol] + 3.5613e-05 prot_P13674 [extracellular] -> CO2 [cytosol] + succinate [cytosol] + trans-4-hydroxy-L-proline [cytosol]. (No2), encoded by P4HA1.
- pmet_HMR_3833 [cytosol] + 3.7538e-06 prot_Q96C36 [extracellular] -> NADP+ [cytosol] + proline [cytosol]. (No2), encoded by PYCR2.
- pmet_HMR_3833 [cytosol] + 3.7538e-06 prot_P32322 [extracellular] -> NADP+ [cytosol] + proline [cytosol]. (No3), encoded by PYCR1.
- 1-pyrroline-5-carboxylate + 2 H+ + NADH -> pmet_HMR_3835 in the cytosol. (arm), encoded by PYCR3 or PYCR2 or PYCR1.
- 1.2742e-06 prot_Q53H96 [extracellular] + pmet_HMR_3835 [cytosol] -> NAD+ [cytosol] + proline [cytosol]. (No1), encoded by PYCR3.
- 1.2742e-06 prot_Q96C36 [extracellular] + pmet_HMR_3835 [cytosol] -> NAD+ [cytosol] + proline [cytosol]. (No2), encoded by PYCR2.
- 1.2742e-06 prot_P32322 [extracellular] + pmet_HMR_3835 [cytosol] -> NAD+ [cytosol] + proline [cytosol]. (No3), encoded by PYCR1.
- 2 N-(omega)-hydroxyarginine [cytosol] + NADPH [cytosol] + 2 O2 [cytosol] + 1.177e-05 prot_P29474 [extracellular] -> 2 citrulline [cytosol] + H+ [cytosol] + 2 H2O [cytosol] + NADP+ [cytosol] + 2 NO [cytosol]. (No1), encoded by NOS3.
- arginine [cytosol] + H+ [cytosol] + NADPH [cytosol] + O2 [cytosol] + 1.177e-05 prot_P29474 [extracellular] -> H2O [cytosol] + N-(omega)-hydroxyarginine [cytosol] + NADP+ [cytosol]. (No1), encoded by NOS3.
- H2O [cytosol] + N-(omega)-hydroxyarginine [cytosol] + NADP+ [cytosol] + 6.5669e-06 prot_P29474 [extracellular] -> arginine [cytosol] + H+ [cytosol] + NADPH [cytosol] + O2 [cytosol]. (reversible) (No1), encoded by NOS3.
- arginine [cytosol] + 2 NADPH [cytosol] + 2 O2 [cytosol] + 2.354e-05 prot_P29474 [extracellular] -> citrulline [cytosol] + 2 H2O [cytosol] + 2 NADP+ [cytosol] + NO [cytosol]. L-Arginine, NADPH:Oxygen Oxidoreductase (Nitric-Oxide-Forming) (No1), encoded by NOS3.
- creatine [cytosol] + H+ [cytosol] + SAH [cytosol] + 7.3099e-05 prot_Q14353 [extracellular] -> guanidinoacetate [cytosol] + SAM [cytosol]. (No1), encoded by GAMT.
- guanidinoacetate [cytosol] + SAM [cytosol] + 0.0034294 prot_Q14353 [extracellular] -> creatine [cytosol] + H+ [cytosol] + SAH [cytosol]. (reversible) (No1), encoded by GAMT.
- 4-aminobutyrate [cytosol] + ATP [cytosol] + histidine [cytosol] + 5.9577e-05 prot_A5YM72 [extracellular] -> AMP [cytosol] + 2 H+ [cytosol] + homocarnosine [cytosol] + PPi [cytosol]. (No1), encoded by CARNS1.
- H+ [cytosol] + H2O [cytosol] + homocarnosine [cytosol] + 4.4803e-06 prot_Q96KP4 [extracellular] -> 4-aminobutyrate [cytosol] + histidine [cytosol]. (No1), encoded by CNDP2.
- ADP + creatine-phosphate + H+ -> pmet_HMR_8427 in the mitochondria. (arm), encoded by CKMT2 or CKB or CKMT1B.
- pmet_HMR_8427 [mitochondria] + 5.7475e-07 prot_P17540 [extracellular] -> ATP [mitochondria] + creatine [mitochondria]. (No1), encoded by CKMT2.
- ATP + creatine -> pmet_HMR_8427_REV in the mitochondria. (reversible) (arm), encoded by CKMT2 or CKB or CKMT1B.
- 6.6613e-07 prot_P17540 [extracellular] + pmet_HMR_8427_REV [mitochondria] -> ADP [mitochondria] + creatine-phosphate [mitochondria] + H+ [mitochondria]. (reversible) (No1), encoded by CKMT2.
- 6.6613e-07 prot_P12277 [extracellular] + pmet_HMR_8427_REV [mitochondria] -> ADP [mitochondria] + creatine-phosphate [mitochondria] + H+ [mitochondria]. (reversible) (No2), encoded by CKB.
- 6.6613e-07 prot_P12532 [extracellular] + pmet_HMR_8427_REV [mitochondria] -> ADP [mitochondria] + creatine-phosphate [mitochondria] + H+ [mitochondria]. (reversible) (No3), encoded by CKMT1B.
- pmet_HMR_8427 [mitochondria] + 5.7475e-07 prot_P12277 [extracellular] -> ATP [mitochondria] + creatine [mitochondria]. (No2), encoded by CKB.
- pmet_HMR_8427 [mitochondria] + 5.7475e-07 prot_P12532 [extracellular] -> ATP [mitochondria] + creatine [mitochondria]. (No3), encoded by CKMT1B.

Genes: AZIN2, ALDH4A1, OAT, ARG2, PYCR3, PYCR2, PYCR1, PRODH, ALDH18A1, CA5B, NOS3, AMD1, SRM, SMS, ODC1, GAMT, CARNS1, CNDP2, P4HA2, P4HA1, GOT1, GOT2, HOGA1, MTAP, SAT1, SAT2, SMOX, PAOX, DHPS, ACY1, CKMT2, CKB, CKMT1B, SARDH, MAOB, MAOA, ALDH3A2, ALDH2, ALDH1B1, ALDH9A1, ALDH7A1

Subsystem: Arginine and proline metabolism